seleno-amino acid biosynthesis (plants) in an organism or community that the file does not name
Subsystem of 1_base (AuReMe/MeneVal), a genome-scale metabolic model of an organism or community that the file does not name. It holds 3 reactions and 5 genes.

- seleno-L-homocysteine + 5-methyltetrahydropteroyl tri-L-glutamate -> L-selenomethionine + tetrahydropteroyl tri-L-glutamate in the cytosol. 5-methyltetrahydropteroyltriglutamate-- homocysteine methyltransferase, encoded by c4751.
- L-serine + acetyl-CoA -> O-acetyl-L-serine + CoA in the cytosol. Serine acetyltransferase, encoded by c4429.
- O-acetyl-L-serine + hydrogen selenide -> L-selenocysteine + acetate + H+ in the cytosol. Cysteine synthase A, encoded by (c2955) or (c2948) or (c3036).